Exchange/demand reaction in an organism or community that the file does not name
Subsystem of BC03LN_50 (blhansen/GEM_method_review), a genome-scale metabolic model of an organism or community that the file does not name. It holds 60 reactions.
The model file names no subsystems; reactions are grouped by the subsystem or pathway that their identifiers have in BiGG, VMH, KEGG or MetaCyc, so a group may be only a fragment of its pathway.

reaction | equation | compartment | EC | gene rule | PMID
DM_atp_c_: DM atp(c) | ATP(4-) + H2O -> ADP(3-) + H+ + phosphate | cytoplasm | - | - | -
Boundary reactions, extracellular space, both ways: acetoacetate; Acetone; adenine; adenosine; 2-oxoglutarate(2-); L-alanine; L-argininium(1+); L-asparagine; L-aspartate(1-); (R)-3-hydroxybutyrate; choline; carbon dioxide; (R)-carnitine; L-cysteine; cytidine; 2'-deoxycytidine; 2'-deoxyuridine; formate; D-fructose; D-galactose; L-glutamine; L-glutamate(1-); glycine; glycerol; glycogen, structure 2 (glycogenin-1,6-{7[1,4-Glc], 4[1,4-Glc]}); glycogen, structure 4 (glycogenin-1,6-{2[1,4-Glc], [1,4-Glc]}); guanosine; proton; water; hydrogen peroxide; hydrogencarbonate; palmitate; hypoxanthine; inosine; (S)-lactate; L-cystine; D-mannose; ammonium; dioxygen; oxalate(2-); hydrogenphosphate; L-proline; pyruvate; D-ribose; L-serine; sulfate; starch, structure 1 (1,6-{7[1,4-Glc], 4[1,4-Glc]}); succinate(2-); thymine; uracil; uridine; L-valine; xylitol; hydrogensulfite; dodecanoate; lithocholate; cyanate; (S)-malate(2-); sn-glycerol 3-phosphate(2-).